modelKMX_PHO (edkerk/pcSecYeastSpecies): Transport (part 43 of 101)
Organism: an organism or community that the file does not name
21476 reactions and 269 genes.
The model file names no subsystems; reactions are grouped by the subsystem or pathway that their identifiers have in BiGG, VMH, KEGG or MetaCyc, so a group may be only a fragment of its pathway.

- KLMA 10257 M9 misf G6 [cytoplasm] → 4 N-acetyl-alpha-D-glucosamine 1-phosphate [cytoplasm] + 14 D-mannose [endoplasmic reticulum] + KLMA 10257 misfolding [cytoplasm]. KLMA 10257 M9 ERAD sec Dsk2p Rad23p Png1p Uba1p complex, no gene assigned.
- 2 H2O [cytoplasm] + 2 GTP [cytoplasm] + KLMA 10257 M8 GNG G4 mature[Golgi] [Golgi] → 2 H+ [cytoplasm] + 2 phosphate [cytoplasm] + 2 GDP [cytoplasm] + KLMA 10257 M8 GNG G4 mature COPI G1 [cytoplasm]. KLMA 10257 M8 GNG G4 mature GLER COPI formation Arf1p Gea1p Gea2p Rer1p Erd2p Cop1p Sec26p Sec27p Sec21p Ret2p Sec28p Ret3p, no gene assigned.
- KLMA 10257 M8 GNG G4 mature COPI G1 [cytoplasm] → KLMA_10257_mature [endoplasmic reticulum]. KLMA 10257 M8 GNG G4 mature GLER COPI uncoating and fission Rer1p Ret2p Cop1p Sec27p Sec21p Bet1p, no gene assigned.
- H2O [cytoplasm] + KLMA 10260 translocate 3 [cytoplasm] → KLMA_10260 [endoplasmic reticulum] + KLMA_10260_sp [endoplasmic reticulum]. KLMA_10260 Signal peptidase, no gene assigned.
- KLMA_10260_sp [endoplasmic reticulum] → KLMA 10260 sp [cytoplasm]. KLMA_10260_export sp to cytosol, no gene assigned.
- 8 Ubiquitin for Transfer [cytoplasm] + KLMA_10260_GPI_G6_M9_misf_G5 [endoplasmic reticulum] → 8 Ubiquitin [cytoplasm] + KLMA 10260 GPI G6 M9 misf G6 [cytoplasm]. KLMA_10260_GPI_G6_M9_Survaliancecplx formation of misfoled protein_Yos9p_Hrd1p_Hrd3p, no gene assigned.
- KLMA 10260 GPI G6 M9 misf G6 [cytoplasm] → 28 N-acetyl-alpha-D-glucosamine 1-phosphate [cytoplasm] + 98 D-mannose [endoplasmic reticulum] + KLMA 10260 misfolding [cytoplasm]. KLMA 10260 GPI G6 M9 ERAD sec Dsk2p Rad23p Png1p Uba1p complex, no gene assigned.
- H2O [cytoplasm] + GTP [cytoplasm] + KLMA 10260 GPI G6 M8 GNG G4 mature[Golgi] [Golgi] → H+ [cytoplasm] + phosphate [cytoplasm] + GDP [cytoplasm] + KLMA_10260_GPI_G6_M8_GNG_G4_mature [cell envelope]. KLMA 10260 GPI G6 M8 GNG G4 mature HDSVI Arf1p Pep12p Swa2p Chc1p Clc1p Apl4p Apl2p Apm1p Aps1p, no gene assigned.
- H2O [cytoplasm] + GTP [cytoplasm] + KLMA_10260_GPI_G6_M8_GNG_G4_mature [cell envelope] → H+ [cytoplasm] + phosphate [cytoplasm] + GDP [cytoplasm] + KLMA 10260 folding [extracellular]. KLMA 10260 GPI G6 M8 GNG G4 mature HDSVII Vps1p Chc1p Clc1p, no gene assigned.
- KLMA 10260 folding [extracellular] → r 0377 2 complex [cytoplasm]. r_0377_2_complex_formation, no gene assigned.
- KLMA 10260 folding [extracellular] → r 0379 2 complex [cytoplasm]. r_0379_2_complex_formation, no gene assigned.
- KLMA 10260 folding [extracellular] → r 0380 2 complex [cytoplasm]. r_0380_2_complex_formation, no gene assigned.
- KLMA 10260 folding [extracellular] → r 1200 2 complex [cytoplasm]. r_1200_2_complex_formation, no gene assigned.
- KLMA 10279 peptide [cytoplasm] → KLMA 10279 peptide [mitochondrion]. Importing KLMA_10279 into m, no gene assigned.
- KLMA 10279 subunit [mitochondrion] → KLMA 10279 subunit [cytoplasm]. export KLMA_10279 subunit from m, no gene assigned.
- H2O [cytoplasm] + KLMA 10289 translocate 3 [cytoplasm] → KLMA_10289 [endoplasmic reticulum] + KLMA_10289_sp [endoplasmic reticulum]. KLMA_10289 Signal peptidase, no gene assigned.
- dolichyl D-mannosyl phosphate [endoplasmic reticulum] + KLMA_10289 [endoplasmic reticulum] → dolichyl phosphate[endoplasmic reticulum] + KLMA_10289_OG_M1 [endoplasmic reticulum]. KLMA_10289_OG_EROG_Pmt2p_Pmt5p_Pmt1p_Pmt6p_Pmt4p_Pmt3p_complex ER O-glycosylation, no gene assigned.
- KLMA_10289_sp [endoplasmic reticulum] → KLMA 10289 sp [cytoplasm]. KLMA_10289_export sp to cytosol, no gene assigned.
- 8 Ubiquitin for Transfer [cytoplasm] + KLMA_10289_OG_M1_M9_misf_G5 [endoplasmic reticulum] → 8 Ubiquitin [cytoplasm] + KLMA 10289 OG M1 M9 misf G6 [cytoplasm]. KLMA 10289 OG M1 M9 ERADM sec Sbh1p Sss1p Ssh1p Cdc48p Ubx2p Ufd1p Npl4p complex, no gene assigned.
- KLMA 10289 OG M1 M9 misf G6 [cytoplasm] → 12 N-acetyl-alpha-D-glucosamine 1-phosphate [cytoplasm] + 43 D-mannose [endoplasmic reticulum] + KLMA 10289 misfolding [cytoplasm]. KLMA 10289 OG M1 M9 ERAD sec Dsk2p Rad23p Png1p Uba1p complex, no gene assigned.
- 2 H2O [cytoplasm] + 2 GTP [cytoplasm] + KLMA 10289 OG M1 M8 GNG G4 GOG G2 mature[Golgi] [Golgi] → 2 H+ [cytoplasm] + 2 phosphate [cytoplasm] + 2 GDP [cytoplasm] + KLMA 10289 OG M1 M8 GNG G4 GOG G2 mature COPI G1 [cytoplasm]. KLMA 10289 OG M1 M8 GNG G4 GOG G2 mature GLER COPI formation Arf1p Gea1p Gea2p Rer1p Erd2p Cop1p Sec26p Sec27p Sec21p Ret2p Sec28p Ret3p, no gene assigned.
- KLMA 10289 OG M1 M8 GNG G4 GOG G2 mature COPI G1 [cytoplasm] → KLMA_10289_mature [endoplasmic reticulum]. KLMA 10289 OG M1 M8 GNG G4 GOG G2 mature GLER COPI uncoating and fission Rer1p Ret2p Cop1p Sec27p Sec21p Bet1p, no gene assigned.
- KLMA_10289_mature [endoplasmic reticulum] → KLMA_10289_folding [endoplasmic reticulum membrane]. KLMA_10289_OG_M1_M8_GNG_G4_GOG_G2_mature_GLER3_final demand, no gene assigned.
- KLMA_10289_folding [endoplasmic reticulum membrane] → r 0922 complex [cytoplasm]. r_0922_complex_formation, no gene assigned.
- KLMA_10289_folding [endoplasmic reticulum membrane] → r 0923 complex [cytoplasm]. r_0923_complex_formation, no gene assigned.
- H2O [cytoplasm] + KLMA 10295 translocate 3 [cytoplasm] → KLMA_10295 [endoplasmic reticulum] + KLMA_10295_sp [endoplasmic reticulum]. KLMA_10295 Signal peptidase, no gene assigned.
- KLMA_10295_sp [endoplasmic reticulum] → KLMA 10295 sp [cytoplasm]. KLMA_10295_export sp to cytosol, no gene assigned.
- 8 Ubiquitin for Transfer [cytoplasm] + KLMA_10295_M9_misf_G5 [endoplasmic reticulum] → 8 Ubiquitin [cytoplasm] + KLMA 10295 M9 misf G6 [cytoplasm]. KLMA_10295_M9_Survaliancecplx formation of misfoled protein_Yos9p_Hrd1p_Hrd3p, no gene assigned.
- KLMA 10295 M9 misf G6 [cytoplasm] → 4 N-acetyl-alpha-D-glucosamine 1-phosphate [cytoplasm] + 14 D-mannose [endoplasmic reticulum] + KLMA 10295 misfolding [cytoplasm]. KLMA 10295 M9 ERAD sec Dsk2p Rad23p Png1p Uba1p complex, no gene assigned.
- H2O [cytoplasm] + GTP [cytoplasm] + KLMA 10295 M8 GNG G4 mature[Golgi] [Golgi] → H+ [cytoplasm] + phosphate [cytoplasm] + GDP [cytoplasm] + KLMA_10295_folding [cell envelope]. KLMA 10295 M8 GNG G4 mature LDSV Arf1p Sec3p Sec5p Sec6p Sec8p Sec10p Sec15p Exo70p Exo84p Sec4p Chc1p Clc1p, no gene assigned.
- KLMA_10295_folding [cell envelope] → r 1389 3 fwd complex [cytoplasm]. r_1389_3_fwd_complex_formation, no gene assigned.
- KLMA_10295_folding [cell envelope] → r 1389 3 rvs complex [cytoplasm]. r_1389_3_rvs_complex_formation, no gene assigned.
- KLMA_10295_folding [cell envelope] → r 1703 2 complex [cytoplasm]. r_1703_2_complex_formation, no gene assigned.
- H2O [cytoplasm] + KLMA 10298 translocate 3 [cytoplasm] → KLMA_10298 [endoplasmic reticulum] + KLMA_10298_sp [endoplasmic reticulum]. KLMA_10298 Signal peptidase, no gene assigned.
- dolichyl D-mannosyl phosphate [endoplasmic reticulum] + KLMA_10298 [endoplasmic reticulum] → dolichyl phosphate[endoplasmic reticulum] + KLMA_10298_OG_M1 [endoplasmic reticulum]. KLMA_10298_OG_EROG_Pmt2p_Pmt5p_Pmt1p_Pmt6p_Pmt4p_Pmt3p_complex ER O-glycosylation, no gene assigned.
- KLMA_10298_sp [endoplasmic reticulum] → KLMA 10298 sp [cytoplasm]. KLMA_10298_export sp to cytosol, no gene assigned.
- 8 Ubiquitin for Transfer [cytoplasm] + KLMA_10298_OG_M1_M9_misf_G5 [endoplasmic reticulum] → 8 Ubiquitin [cytoplasm] + KLMA 10298 OG M1 M9 misf G6 [cytoplasm]. KLMA 10298 OG M1 M9 ERADM sec Sbh1p Sss1p Ssh1p Cdc48p Ubx2p Ufd1p Npl4p complex, no gene assigned.
- KLMA 10298 OG M1 M9 misf G6 [cytoplasm] → 2 N-acetyl-alpha-D-glucosamine 1-phosphate [cytoplasm] + 8 D-mannose [endoplasmic reticulum] + KLMA 10298 misfolding [cytoplasm]. KLMA 10298 OG M1 M9 ERAD sec Dsk2p Rad23p Png1p Uba1p complex, no gene assigned.
- 2 H2O [cytoplasm] + 2 GTP [cytoplasm] + KLMA 10298 OG M1 M8 GNG G4 GOG G2 mature[Golgi] [Golgi] → 2 H+ [cytoplasm] + 2 phosphate [cytoplasm] + 2 GDP [cytoplasm] + KLMA 10298 OG M1 M8 GNG G4 GOG G2 mature COPI G1 [cytoplasm]. KLMA 10298 OG M1 M8 GNG G4 GOG G2 mature GLER COPI formation Arf1p Gea1p Gea2p Rer1p Erd2p Cop1p Sec26p Sec27p Sec21p Ret2p Sec28p Ret3p, no gene assigned.
- KLMA 10298 OG M1 M8 GNG G4 GOG G2 mature COPI G1 [cytoplasm] → KLMA_10298_mature [endoplasmic reticulum]. KLMA 10298 OG M1 M8 GNG G4 GOG G2 mature GLER COPI uncoating and fission Rer1p Ret2p Cop1p Sec27p Sec21p Bet1p, no gene assigned.
- H2O [cytoplasm] + KLMA 10311 translocate 3 [cytoplasm] → KLMA_10311 [endoplasmic reticulum] + KLMA_10311_sp [endoplasmic reticulum]. KLMA_10311 Signal peptidase, no gene assigned.
- dolichyl D-mannosyl phosphate [endoplasmic reticulum] + KLMA_10311 [endoplasmic reticulum] → dolichyl phosphate[endoplasmic reticulum] + KLMA_10311_OG_M1 [endoplasmic reticulum]. KLMA_10311_OG_EROG_Pmt2p_Pmt5p_Pmt1p_Pmt6p_Pmt4p_Pmt3p_complex ER O-glycosylation, no gene assigned.
- KLMA_10311_sp [endoplasmic reticulum] → KLMA 10311 sp [cytoplasm]. KLMA_10311_export sp to cytosol, no gene assigned.
- 8 Ubiquitin for Transfer [cytoplasm] + KLMA_10311_OG_M1_M9_misf_G5 [endoplasmic reticulum] → 8 Ubiquitin [cytoplasm] + KLMA 10311 OG M1 M9 misf G6 [cytoplasm]. KLMA_10311_OG_M1_M9_Survaliancecplx formation of misfoled protein_Yos9p_Hrd1p_Hrd3p, no gene assigned.
- KLMA 10311 OG M1 M9 misf G6 [cytoplasm] → 2 N-acetyl-alpha-D-glucosamine 1-phosphate [cytoplasm] + 8 D-mannose [endoplasmic reticulum] + KLMA 10311 misfolding [cytoplasm]. KLMA 10311 OG M1 M9 ERAD sec Dsk2p Rad23p Png1p Uba1p complex, no gene assigned.
- 4 H2O [cytoplasm] + 4 GTP [cytoplasm] + KLMA 10311 OG M1 M8 GNG G4 GOG G2 mature[Golgi] [Golgi] → 4 H+ [cytoplasm] + 4 phosphate [cytoplasm] + 4 GDP [cytoplasm] + KLMA 10311 OG M1 M8 GNG G4 GOG G2 mature CPY G1 [vacuole]. KLMA 10311 OG M1 M8 GNG G4 GOG G2 mature CPYI Gga1p Gga2p Arf1p Apl4p Apl2p Apm1p Aps1p Chc1p Clc1p Pep12p Vps45p Vps5p Swa2p, no gene assigned.
- ATP [cytoplasm] + H2O [cytoplasm] + KLMA 10311 OG M1 M8 GNG G4 GOG G2 mature CPY G1 [vacuole] → H+ [cytoplasm] + ADP [cytoplasm] + phosphate [cytoplasm] + KLMA 10311 folding [vacuole]. KLMA 10311 OG M1 M8 GNG G4 GOG G2 mature CPYII Vps4p Vps27p Apl6p Aps3p Apm3p Apl5p Vam3p, no gene assigned.
- KLMA 10311 folding [vacuole] → r 1659 fwd complex [cytoplasm]. r_1659_fwd_complex_formation, no gene assigned.
- KLMA 10311 folding [vacuole] → r 1659 rvs complex [cytoplasm]. r_1659_rvs_complex_formation, no gene assigned.
- KLMA 10311 folding [vacuole] → r 1663 fwd complex [cytoplasm]. r_1663_fwd_complex_formation, no gene assigned.
- KLMA 10311 folding [vacuole] → r 1663 rvs complex [cytoplasm]. r_1663_rvs_complex_formation, no gene assigned.
- KLMA 10311 folding [vacuole] → r 1667 fwd complex [cytoplasm]. r_1667_fwd_complex_formation, no gene assigned.
- KLMA 10311 folding [vacuole] → r 1667 rvs complex [cytoplasm]. r_1667_rvs_complex_formation, no gene assigned.
- KLMA 10336 peptide [cytoplasm] → KLMA 10336 peptide [mitochondrion]. Importing KLMA_10336 into m, no gene assigned.
- KLMA 10336 subunit [mitochondrion] → KLMA 10336 subunit [cytoplasm]. export KLMA_10336 subunit from m, no gene assigned.
- 10 ATP [cytoplasm] + 10 H2O [cytoplasm] + KLMA 10342 translocate 3 [cytoplasm] → 10 H+ [cytoplasm] + 10 ADP [cytoplasm] + 10 phosphate [cytoplasm] + KLMA_10342 [endoplasmic reticulum]. KLMA_10342_Post_translation_PSTA_sec_BIP_NEFS_complex, no gene assigned.
- 8 Ubiquitin for Transfer [cytoplasm] + KLMA_10342_misf_G5 [endoplasmic reticulum] → 8 Ubiquitin [cytoplasm] + KLMA 10342 misf G6 [cytoplasm]. KLMA_10342_ERADM_sec_Sbh1p_Sss1p_Ssh1p_Cdc48p_Ubx2p_Ufd1p_Npl4p_complex, no gene assigned.
- 2 H2O [cytoplasm] + 2 GTP [cytoplasm] + KLMA 10342 mature[Golgi] [Golgi] → 2 H+ [cytoplasm] + 2 phosphate [cytoplasm] + 2 GDP [cytoplasm] + KLMA 10342 mature COPI G1 [cytoplasm]. KLMA 10342 mature GLER COPI formation Arf1p Gea1p Gea2p Rer1p Erd2p Cop1p Sec26p Sec27p Sec21p Ret2p Sec28p Ret3p, no gene assigned.
- KLMA 10342 mature COPI G1 [cytoplasm] → KLMA_10342_mature [endoplasmic reticulum]. KLMA 10342 mature GLER COPI uncoating and fission Rer1p Ret2p Cop1p Sec27p Sec21p Bet1p, no gene assigned.
- H2O [cytoplasm] + KLMA 10350 translocate 3 [cytoplasm] → KLMA_10350 [endoplasmic reticulum] + KLMA_10350_sp [endoplasmic reticulum]. KLMA_10350 Signal peptidase, no gene assigned.
- KLMA_10350_sp [endoplasmic reticulum] → KLMA 10350 sp [cytoplasm]. KLMA_10350_export sp to cytosol, no gene assigned.
- 8 Ubiquitin for Transfer [cytoplasm] + KLMA_10350_M9_misf_G5 [endoplasmic reticulum] → 8 Ubiquitin [cytoplasm] + KLMA 10350 M9 misf G6 [cytoplasm]. KLMA_10350_M9_Survaliancecplx formation of misfoled protein_Yos9p_Hrd1p_Hrd3p, no gene assigned.
- KLMA 10350 M9 misf G6 [cytoplasm] → 6 N-acetyl-alpha-D-glucosamine 1-phosphate [cytoplasm] + 21 D-mannose [endoplasmic reticulum] + KLMA 10350 misfolding [cytoplasm]. KLMA 10350 M9 ERAD sec Dsk2p Rad23p Png1p Uba1p complex, no gene assigned.
- H2O [cytoplasm] + KLMA 10353 translocate 3 [cytoplasm] → KLMA_10353 [endoplasmic reticulum] + KLMA_10353_sp [endoplasmic reticulum]. KLMA_10353 Signal peptidase, no gene assigned.
- KLMA_10353_sp [endoplasmic reticulum] → KLMA 10353 sp [cytoplasm]. KLMA_10353_export sp to cytosol, no gene assigned.
- 8 Ubiquitin for Transfer [cytoplasm] + KLMA_10353_misf_G5 [endoplasmic reticulum] → 8 Ubiquitin [cytoplasm] + KLMA 10353 misf G6 [cytoplasm]. KLMA_10353_Survaliancecplx formation of misfoled protein_Yos9p_Hrd1p_Hrd3p, no gene assigned.
- H2O [cytoplasm] + GTP [cytoplasm] + KLMA 10353 mature[Golgi] [Golgi] → H+ [cytoplasm] + phosphate [cytoplasm] + GDP [cytoplasm] + KLMA_10353_folding [cell envelope]. KLMA 10353 mature LDSV Arf1p Sec3p Sec5p Sec6p Sec8p Sec10p Sec15p Exo70p Exo84p Sec4p Chc1p Clc1p, no gene assigned.
- KLMA_10353_folding [cell envelope] → r 1223 14 complex [cytoplasm]. r_1223_14_complex_formation, no gene assigned.
- KLMA_10353_folding [cell envelope] → r 1225 14 complex [cytoplasm]. r_1225_14_complex_formation, no gene assigned.
- KLMA_10353_folding [cell envelope] → r 1227 13 complex [cytoplasm]. r_1227_13_complex_formation, no gene assigned.
- KLMA_10353_folding [cell envelope] → r 1229 13 complex [cytoplasm]. r_1229_13_complex_formation, no gene assigned.
- KLMA_10353_folding [cell envelope] → r 1231 13 complex [cytoplasm]. r_1231_13_complex_formation, no gene assigned.
- KLMA_10353_folding [cell envelope] → r 1280 13 complex [cytoplasm]. r_1280_13_complex_formation, no gene assigned.
- KLMA_10353_folding [cell envelope] → r 1287 13 complex [cytoplasm]. r_1287_13_complex_formation, no gene assigned.
- KLMA_10353_folding [cell envelope] → r 1290 13 complex [cytoplasm]. r_1290_13_complex_formation, no gene assigned.
- KLMA_10353_folding [cell envelope] → r 1300 12 complex [cytoplasm]. r_1300_12_complex_formation, no gene assigned.
- KLMA_10353_folding [cell envelope] → r 1302 13 complex [cytoplasm]. r_1302_13_complex_formation, no gene assigned.
- H2O [cytoplasm] + KLMA 10370 translocate 3 [cytoplasm] → KLMA_10370 [endoplasmic reticulum] + KLMA_10370_sp [endoplasmic reticulum]. KLMA_10370 Signal peptidase, no gene assigned.
- dolichyl D-mannosyl phosphate [endoplasmic reticulum] + KLMA_10370 [endoplasmic reticulum] → dolichyl phosphate[endoplasmic reticulum] + KLMA_10370_OG_M1 [endoplasmic reticulum]. KLMA_10370_OG_EROG_Pmt2p_Pmt5p_Pmt1p_Pmt6p_Pmt4p_Pmt3p_complex ER O-glycosylation, no gene assigned.
- KLMA_10370_sp [endoplasmic reticulum] → KLMA 10370 sp [cytoplasm]. KLMA_10370_export sp to cytosol, no gene assigned.
- 8 Ubiquitin for Transfer [cytoplasm] + KLMA_10370_OG_M1_M9_misf_G5 [endoplasmic reticulum] → 8 Ubiquitin [cytoplasm] + KLMA 10370 OG M1 M9 misf G6 [cytoplasm]. KLMA_10370_OG_M1_M9_Survaliancecplx formation of misfoled protein_Yos9p_Hrd1p_Hrd3p, no gene assigned.
- KLMA 10370 OG M1 M9 misf G6 [cytoplasm] → 4 N-acetyl-alpha-D-glucosamine 1-phosphate [cytoplasm] + 15 D-mannose [endoplasmic reticulum] + KLMA 10370 misfolding [cytoplasm]. KLMA 10370 OG M1 M9 ERAD sec Dsk2p Rad23p Png1p Uba1p complex, no gene assigned.
- H2O [cytoplasm] + GTP [cytoplasm] + KLMA 10370 OG M1 M8 GNG G4 GOG G2 mature[Golgi] [Golgi] → H+ [cytoplasm] + phosphate [cytoplasm] + GDP [cytoplasm] + KLMA_10370_folding [cell envelope]. KLMA 10370 OG M1 M8 GNG G4 GOG G2 mature LDSV Arf1p Sec3p Sec5p Sec6p Sec8p Sec10p Sec15p Exo70p Exo84p Sec4p Chc1p Clc1p, no gene assigned.
- KLMA_10370_folding [cell envelope] → r 1310 3 fwd complex [cytoplasm]. r_1310_3_fwd_complex_formation, no gene assigned.
- KLMA_10370_folding [cell envelope] → r 1310 3 rvs complex [cytoplasm]. r_1310_3_rvs_complex_formation, no gene assigned.
- KLMA_10370_folding [cell envelope] → r 1360 3 fwd complex [cytoplasm]. r_1360_3_fwd_complex_formation, no gene assigned.
- KLMA_10370_folding [cell envelope] → r 1360 3 rvs complex [cytoplasm]. r_1360_3_rvs_complex_formation, no gene assigned.
- KLMA_10370_folding [cell envelope] → r 1478 5 fwd complex [cytoplasm]. r_1478_5_fwd_complex_formation, no gene assigned.
- KLMA_10370_folding [cell envelope] → r 1478 5 rvs complex [cytoplasm]. r_1478_5_rvs_complex_formation, no gene assigned.
- KLMA 10383 peptide [cytoplasm] → KLMA 10383 peptide [nucleus]. Importing KLMA_10383 into n, no gene assigned.
- KLMA 10383 subunit [nucleus] → KLMA 10383 subunit [cytoplasm]. export KLMA_10383 subunit from n, no gene assigned.
- 14 ATP [cytoplasm] + 14 H2O [cytoplasm] + KLMA 10386 translocate 3 [cytoplasm] → 14 H+ [cytoplasm] + 14 ADP [cytoplasm] + 14 phosphate [cytoplasm] + KLMA_10386 [endoplasmic reticulum]. KLMA_10386_Post_translation_PSTA_sec_BIP_NEFS_complex, no gene assigned.
- 8 Ubiquitin for Transfer [cytoplasm] + KLMA_10386_misf_G5 [endoplasmic reticulum] → 8 Ubiquitin [cytoplasm] + KLMA 10386 misf G6 [cytoplasm]. KLMA_10386_Survaliancecplx formation of misfoled protein_Yos9p_Hrd1p_Hrd3p, no gene assigned.
- H2O [cytoplasm] + GTP [cytoplasm] + KLMA 10386 mature[Golgi] [Golgi] → H+ [cytoplasm] + phosphate [cytoplasm] + GDP [cytoplasm] + KLMA_10386_folding [cell envelope]. KLMA 10386 mature LDSV Arf1p Sec3p Sec5p Sec6p Sec8p Sec10p Sec15p Exo70p Exo84p Sec4p Chc1p Clc1p, no gene assigned.
- KLMA_10386_folding [cell envelope] → r 1318 26 complex [cytoplasm]. r_1318_26_complex_formation, no gene assigned.
- KLMA_10386_folding [cell envelope] → r 1319 26 fwd complex [cytoplasm]. r_1319_26_fwd_complex_formation, no gene assigned.
- KLMA_10386_folding [cell envelope] → r 1319 26 rvs complex [cytoplasm]. r_1319_26_rvs_complex_formation, no gene assigned.
- KLMA_10386_folding [cell envelope] → r 1327 26 complex [cytoplasm]. r_1327_26_complex_formation, no gene assigned.
- KLMA_10386_folding [cell envelope] → r 1330 26 complex [cytoplasm]. r_1330_26_complex_formation, no gene assigned.
- KLMA_10386_folding [cell envelope] → r 1332 21 complex [cytoplasm]. r_1332_21_complex_formation, no gene assigned.
- KLMA_10386_folding [cell envelope] → r 1342 26 complex [cytoplasm]. r_1342_26_complex_formation, no gene assigned.
- KLMA_10386_folding [cell envelope] → r 1345 20 complex [cytoplasm]. r_1345_20_complex_formation, no gene assigned.
- KLMA_10386_folding [cell envelope] → r 1354 27 complex [cytoplasm]. r_1354_27_complex_formation, no gene assigned.
- KLMA_10386_folding [cell envelope] → r 1356 25 complex [cytoplasm]. r_1356_25_complex_formation, no gene assigned.
- KLMA_10386_folding [cell envelope] → r 1357 28 complex [cytoplasm]. r_1357_28_complex_formation, no gene assigned.
- KLMA_10386_folding [cell envelope] → r 1361 27 complex [cytoplasm]. r_1361_27_complex_formation, no gene assigned.
- KLMA_10386_folding [cell envelope] → r 1363 28 complex [cytoplasm]. r_1363_28_complex_formation, no gene assigned.
- KLMA_10386_folding [cell envelope] → r 1364 26 complex [cytoplasm]. r_1364_26_complex_formation, no gene assigned.
- KLMA_10386_folding [cell envelope] → r 1365 30 complex [cytoplasm]. r_1365_30_complex_formation, no gene assigned.
- KLMA_10386_folding [cell envelope] → r 1367 28 complex [cytoplasm]. r_1367_28_complex_formation, no gene assigned.
- KLMA_10386_folding [cell envelope] → r 1368 26 complex [cytoplasm]. r_1368_26_complex_formation, no gene assigned.
- KLMA_10386_folding [cell envelope] → r 1369 27 complex [cytoplasm]. r_1369_27_complex_formation, no gene assigned.
- KLMA_10386_folding [cell envelope] → r 1371 27 complex [cytoplasm]. r_1371_27_complex_formation, no gene assigned.
- KLMA_10386_folding [cell envelope] → r 1373 27 complex [cytoplasm]. r_1373_27_complex_formation, no gene assigned.
- KLMA_10386_folding [cell envelope] → r 1374 26 complex [cytoplasm]. r_1374_26_complex_formation, no gene assigned.
- KLMA_10386_folding [cell envelope] → r 1375 27 complex [cytoplasm]. r_1375_27_complex_formation, no gene assigned.
- KLMA_10386_folding [cell envelope] → r 1376 26 complex [cytoplasm]. r_1376_26_complex_formation, no gene assigned.
- KLMA_10386_folding [cell envelope] → r 1377 28 complex [cytoplasm]. r_1377_28_complex_formation, no gene assigned.
- KLMA_10386_folding [cell envelope] → r 1378 28 complex [cytoplasm]. r_1378_28_complex_formation, no gene assigned.
- KLMA_10386_folding [cell envelope] → r 1379 27 complex [cytoplasm]. r_1379_27_complex_formation, no gene assigned.
- KLMA_10386_folding [cell envelope] → r 1401 26 complex [cytoplasm]. r_1401_26_complex_formation, no gene assigned.
- KLMA_10386_folding [cell envelope] → r 1402 26 complex [cytoplasm]. r_1402_26_complex_formation, no gene assigned.
- KLMA_10386_folding [cell envelope] → r 1403 26 complex [cytoplasm]. r_1403_26_complex_formation, no gene assigned.
- KLMA_10386_folding [cell envelope] → r 1497 5 fwd complex [cytoplasm]. r_1497_5_fwd_complex_formation, no gene assigned.
- KLMA_10386_folding [cell envelope] → r 1497 5 rvs complex [cytoplasm]. r_1497_5_rvs_complex_formation, no gene assigned.
- KLMA_10386_folding [cell envelope] → r 1499 5 fwd complex [cytoplasm]. r_1499_5_fwd_complex_formation, no gene assigned.
- KLMA_10386_folding [cell envelope] → r 1499 5 rvs complex [cytoplasm]. r_1499_5_rvs_complex_formation, no gene assigned.
- KLMA_10386_folding [cell envelope] → r 1506 5 fwd complex [cytoplasm]. r_1506_5_fwd_complex_formation, no gene assigned.
- KLMA_10386_folding [cell envelope] → r 1506 5 rvs complex [cytoplasm]. r_1506_5_rvs_complex_formation, no gene assigned.
- KLMA_10386_folding [cell envelope] → r 1559 26 complex [cytoplasm]. r_1559_26_complex_formation, no gene assigned.
- KLMA_10386_folding [cell envelope] → r 1560 26 complex [cytoplasm]. r_1560_26_complex_formation, no gene assigned.
- 15 ATP [cytoplasm] + 15 H2O [cytoplasm] + KLMA 10394 translocate 3 [cytoplasm] → 15 H+ [cytoplasm] + 15 ADP [cytoplasm] + 15 phosphate [cytoplasm] + KLMA_10394 [endoplasmic reticulum]. KLMA_10394_Post_translation_PSTA_sec_BIP_NEFS_complex, no gene assigned.
- 8 Ubiquitin for Transfer [cytoplasm] + KLMA_10394_misf_G5 [endoplasmic reticulum] → 8 Ubiquitin [cytoplasm] + KLMA 10394 misf G6 [cytoplasm]. KLMA_10394_Survaliancecplx formation of misfoled protein_Yos9p_Hrd1p_Hrd3p, no gene assigned.
- H2O [cytoplasm] + GTP [cytoplasm] + KLMA 10394 mature[Golgi] [Golgi] → H+ [cytoplasm] + phosphate [cytoplasm] + GDP [cytoplasm] + KLMA_10394_folding [cell envelope]. KLMA 10394 mature LDSV Arf1p Sec3p Sec5p Sec6p Sec8p Sec10p Sec15p Exo70p Exo84p Sec4p Chc1p Clc1p, no gene assigned.
- KLMA_10394_folding [cell envelope] → r 1318 14 complex [cytoplasm]. r_1318_14_complex_formation, no gene assigned.
- KLMA_10394_folding [cell envelope] → r 1319 14 fwd complex [cytoplasm]. r_1319_14_fwd_complex_formation, no gene assigned.
- KLMA_10394_folding [cell envelope] → r 1319 14 rvs complex [cytoplasm]. r_1319_14_rvs_complex_formation, no gene assigned.
- KLMA_10394_folding [cell envelope] → r 1322 6 complex [cytoplasm]. r_1322_6_complex_formation, no gene assigned.
- KLMA_10394_folding [cell envelope] → r 1327 14 complex [cytoplasm]. r_1327_14_complex_formation, no gene assigned.
- KLMA_10394_folding [cell envelope] → r 1330 14 complex [cytoplasm]. r_1330_14_complex_formation, no gene assigned.
- KLMA_10394_folding [cell envelope] → r 1332 9 complex [cytoplasm]. r_1332_9_complex_formation, no gene assigned.
- KLMA_10394_folding [cell envelope] → r 1340 6 complex [cytoplasm]. r_1340_6_complex_formation, no gene assigned.
- KLMA_10394_folding [cell envelope] → r 1342 14 complex [cytoplasm]. r_1342_14_complex_formation, no gene assigned.
- KLMA_10394_folding [cell envelope] → r 1345 9 complex [cytoplasm]. r_1345_9_complex_formation, no gene assigned.
- KLMA_10394_folding [cell envelope] → r 1346 3 fwd complex [cytoplasm]. r_1346_3_fwd_complex_formation, no gene assigned.
- KLMA_10394_folding [cell envelope] → r 1346 3 rvs complex [cytoplasm]. r_1346_3_rvs_complex_formation, no gene assigned.
- KLMA_10394_folding [cell envelope] → r 1354 14 complex [cytoplasm]. r_1354_14_complex_formation, no gene assigned.
- KLMA_10394_folding [cell envelope] → r 1356 12 complex [cytoplasm]. r_1356_12_complex_formation, no gene assigned.
- KLMA_10394_folding [cell envelope] → r 1357 15 complex [cytoplasm]. r_1357_15_complex_formation, no gene assigned.
- KLMA_10394_folding [cell envelope] → r 1359 6 complex [cytoplasm]. r_1359_6_complex_formation, no gene assigned.
- KLMA_10394_folding [cell envelope] → r 1361 14 complex [cytoplasm]. r_1361_14_complex_formation, no gene assigned.
- KLMA_10394_folding [cell envelope] → r 1362 9 complex [cytoplasm]. r_1362_9_complex_formation, no gene assigned.
- KLMA_10394_folding [cell envelope] → r 1363 15 complex [cytoplasm]. r_1363_15_complex_formation, no gene assigned.
- KLMA_10394_folding [cell envelope] → r 1364 14 complex [cytoplasm]. r_1364_14_complex_formation, no gene assigned.
- KLMA_10394_folding [cell envelope] → r 1365 14 complex [cytoplasm]. r_1365_14_complex_formation, no gene assigned.
- KLMA_10394_folding [cell envelope] → r 1367 15 complex [cytoplasm]. r_1367_15_complex_formation, no gene assigned.
- KLMA_10394_folding [cell envelope] → r 1368 12 complex [cytoplasm]. r_1368_12_complex_formation, no gene assigned.
- KLMA_10394_folding [cell envelope] → r 1369 14 complex [cytoplasm]. r_1369_14_complex_formation, no gene assigned.
- KLMA_10394_folding [cell envelope] → r 1370 6 complex [cytoplasm]. r_1370_6_complex_formation, no gene assigned.
- KLMA_10394_folding [cell envelope] → r 1371 14 complex [cytoplasm]. r_1371_14_complex_formation, no gene assigned.
- KLMA_10394_folding [cell envelope] → r 1373 14 complex [cytoplasm]. r_1373_14_complex_formation, no gene assigned.
- KLMA_10394_folding [cell envelope] → r 1374 14 complex [cytoplasm]. r_1374_14_complex_formation, no gene assigned.
- KLMA_10394_folding [cell envelope] → r 1375 14 complex [cytoplasm]. r_1375_14_complex_formation, no gene assigned.
- KLMA_10394_folding [cell envelope] → r 1376 14 complex [cytoplasm]. r_1376_14_complex_formation, no gene assigned.
- KLMA_10394_folding [cell envelope] → r 1377 15 complex [cytoplasm]. r_1377_15_complex_formation, no gene assigned.
- KLMA_10394_folding [cell envelope] → r 1378 15 complex [cytoplasm]. r_1378_15_complex_formation, no gene assigned.
- KLMA_10394_folding [cell envelope] → r 1379 14 complex [cytoplasm]. r_1379_14_complex_formation, no gene assigned.
- KLMA_10394_folding [cell envelope] → r 1401 14 complex [cytoplasm]. r_1401_14_complex_formation, no gene assigned.
- KLMA_10394_folding [cell envelope] → r 1402 14 complex [cytoplasm]. r_1402_14_complex_formation, no gene assigned.
- KLMA_10394_folding [cell envelope] → r 1403 14 complex [cytoplasm]. r_1403_14_complex_formation, no gene assigned.
- KLMA_10394_folding [cell envelope] → r 1420 2 fwd complex [cytoplasm]. r_1420_2_fwd_complex_formation, no gene assigned.
- KLMA_10394_folding [cell envelope] → r 1420 2 rvs complex [cytoplasm]. r_1420_2_rvs_complex_formation, no gene assigned.
- KLMA_10394_folding [cell envelope] → r 1422 2 fwd complex [cytoplasm]. r_1422_2_fwd_complex_formation, no gene assigned.
- KLMA_10394_folding [cell envelope] → r 1422 2 rvs complex [cytoplasm]. r_1422_2_rvs_complex_formation, no gene assigned.
- KLMA_10394_folding [cell envelope] → r 1451 5 fwd complex [cytoplasm]. r_1451_5_fwd_complex_formation, no gene assigned.
- KLMA_10394_folding [cell envelope] → r 1451 5 rvs complex [cytoplasm]. r_1451_5_rvs_complex_formation, no gene assigned.
- KLMA_10394_folding [cell envelope] → r 1453 5 fwd complex [cytoplasm]. r_1453_5_fwd_complex_formation, no gene assigned.
- KLMA_10394_folding [cell envelope] → r 1453 5 rvs complex [cytoplasm]. r_1453_5_rvs_complex_formation, no gene assigned.
- KLMA_10394_folding [cell envelope] → r 1458 5 fwd complex [cytoplasm]. r_1458_5_fwd_complex_formation, no gene assigned.
- KLMA_10394_folding [cell envelope] → r 1458 5 rvs complex [cytoplasm]. r_1458_5_rvs_complex_formation, no gene assigned.
- KLMA_10394_folding [cell envelope] → r 1462 3 fwd complex [cytoplasm]. r_1462_3_fwd_complex_formation, no gene assigned.
- KLMA_10394_folding [cell envelope] → r 1462 3 rvs complex [cytoplasm]. r_1462_3_rvs_complex_formation, no gene assigned.
- KLMA_10394_folding [cell envelope] → r 1463 3 fwd complex [cytoplasm]. r_1463_3_fwd_complex_formation, no gene assigned.
- KLMA_10394_folding [cell envelope] → r 1463 3 rvs complex [cytoplasm]. r_1463_3_rvs_complex_formation, no gene assigned.
- 19 ATP [cytoplasm] + 19 H2O [cytoplasm] + KLMA 10402 translocate 3 [cytoplasm] → 19 H+ [cytoplasm] + 19 ADP [cytoplasm] + 19 phosphate [cytoplasm] + KLMA_10402 [endoplasmic reticulum]. KLMA_10402_Post_translation_PSTA_sec_BIP_NEFS_complex, no gene assigned.
- 8 Ubiquitin for Transfer [cytoplasm] + KLMA_10402_misf_G5 [endoplasmic reticulum] → 8 Ubiquitin [cytoplasm] + KLMA 10402 misf G6 [cytoplasm]. KLMA_10402_Survaliancecplx formation of misfoled protein_Yos9p_Hrd1p_Hrd3p, no gene assigned.
- H2O [cytoplasm] + GTP [cytoplasm] + KLMA 10402 mature[Golgi] [Golgi] → H+ [cytoplasm] + phosphate [cytoplasm] + GDP [cytoplasm] + KLMA_10402_folding [cell envelope]. KLMA 10402 mature LDSV Arf1p Sec3p Sec5p Sec6p Sec8p Sec10p Sec15p Exo70p Exo84p Sec4p Chc1p Clc1p, no gene assigned.
- KLMA_10402_folding [cell envelope] → r 0348 3 complex [cytoplasm]. r_0348_3_complex_formation, no gene assigned.
- KLMA_10402_folding [cell envelope] → r 0349 8 complex [cytoplasm]. r_0349_8_complex_formation, no gene assigned.
- KLMA_10402_folding [cell envelope] → r 0351 8 complex [cytoplasm]. r_0351_8_complex_formation, no gene assigned.
- KLMA_10402_folding [cell envelope] → r 0353 fwd complex [cytoplasm]. r_0353_fwd_complex_formation, no gene assigned.
- KLMA_10402_folding [cell envelope] → r 0353 rvs complex [cytoplasm]. r_0353_rvs_complex_formation, no gene assigned.
- KLMA_10402_folding [cell envelope] → r 0354 fwd complex [cytoplasm]. r_0354_fwd_complex_formation, no gene assigned.
- KLMA_10402_folding [cell envelope] → r 0354 rvs complex [cytoplasm]. r_0354_rvs_complex_formation, no gene assigned.
- KLMA_10402_folding [cell envelope] → r 1121 8 complex [cytoplasm]. r_1121_8_complex_formation, no gene assigned.
- KLMA 10429 peptide [cytoplasm] → KLMA 10429 peptide [mitochondrion]. Importing KLMA_10429 into m, no gene assigned.
- KLMA 10429 subunit [mitochondrion] → KLMA 10429 subunit [cytoplasm]. export KLMA_10429 subunit from m, no gene assigned.
- KLMA 10437 peptide [cytoplasm] → KLMA 10437 peptide [peroxisome]. Importing KLMA_10437 into p, no gene assigned.
- KLMA 10437 subunit [peroxisome] → KLMA 10437 subunit [cytoplasm]. export KLMA_10437 subunit from p, no gene assigned.
- KLMA 10439 peptide [cytoplasm] → KLMA 10439 peptide [mitochondrion]. Importing KLMA_10439 into m, no gene assigned.
- KLMA 10439 subunit [mitochondrion] → KLMA 10439 subunit [cytoplasm]. export KLMA_10439 subunit from m, no gene assigned.
- 13 ATP [cytoplasm] + 13 H2O [cytoplasm] + KLMA 10475 translocate 3 [cytoplasm] → 13 H+ [cytoplasm] + 13 ADP [cytoplasm] + 13 phosphate [cytoplasm] + KLMA_10475 [endoplasmic reticulum]. KLMA_10475_Post_translation_PSTA_sec_BIP_NEFS_complex, no gene assigned.
- 8 Ubiquitin for Transfer [cytoplasm] + KLMA_10475_misf_G5 [endoplasmic reticulum] → 8 Ubiquitin [cytoplasm] + KLMA 10475 misf G6 [cytoplasm]. KLMA_10475_Survaliancecplx formation of misfoled protein_Yos9p_Hrd1p_Hrd3p, no gene assigned.
- H2O [cytoplasm] + GTP [cytoplasm] + KLMA 10475 mature[Golgi] [Golgi] → H+ [cytoplasm] + phosphate [cytoplasm] + GDP [cytoplasm] + KLMA_10475_folding [cell envelope]. KLMA 10475 mature LDSV Arf1p Sec3p Sec5p Sec6p Sec8p Sec10p Sec15p Exo70p Exo84p Sec4p Chc1p Clc1p, no gene assigned.
- KLMA_10475_folding [cell envelope] → r 1310 10 fwd complex [cytoplasm]. r_1310_10_fwd_complex_formation, no gene assigned.
- KLMA_10475_folding [cell envelope] → r 1310 10 rvs complex [cytoplasm]. r_1310_10_rvs_complex_formation, no gene assigned.
- KLMA_10475_folding [cell envelope] → r 1360 10 fwd complex [cytoplasm]. r_1360_10_fwd_complex_formation, no gene assigned.
- KLMA_10475_folding [cell envelope] → r 1360 10 rvs complex [cytoplasm]. r_1360_10_rvs_complex_formation, no gene assigned.
- KLMA_10475_folding [cell envelope] → r 1478 22 fwd complex [cytoplasm]. r_1478_22_fwd_complex_formation, no gene assigned.
- KLMA_10475_folding [cell envelope] → r 1478 22 rvs complex [cytoplasm]. r_1478_22_rvs_complex_formation, no gene assigned.
- KLMA 10493 peptide [cytoplasm] → KLMA 10493 peptide [mitochondrion]. Importing KLMA_10493 into m, no gene assigned.
- KLMA 10493 subunit [mitochondrion] → KLMA 10493 subunit [cytoplasm]. export KLMA_10493 subunit from m, no gene assigned.
- H2O [cytoplasm] + KLMA 10498 translocate 3 [cytoplasm] → KLMA_10498 [endoplasmic reticulum] + KLMA_10498_sp [endoplasmic reticulum]. KLMA_10498 Signal peptidase, no gene assigned.
- KLMA_10498_sp [endoplasmic reticulum] → KLMA 10498 sp [cytoplasm]. KLMA_10498_export sp to cytosol, no gene assigned.
- 8 Ubiquitin for Transfer [cytoplasm] + KLMA_10498_M9_misf_G5 [endoplasmic reticulum] → 8 Ubiquitin [cytoplasm] + KLMA 10498 M9 misf G6 [cytoplasm]. KLMA 10498 M9 ERADM sec Sbh1p Sss1p Ssh1p Cdc48p Ubx2p Ufd1p Npl4p complex, no gene assigned.
- KLMA 10498 M9 misf G6 [cytoplasm] → 6 N-acetyl-alpha-D-glucosamine 1-phosphate [cytoplasm] + 21 D-mannose [endoplasmic reticulum] + KLMA 10498 misfolding [cytoplasm]. KLMA 10498 M9 ERAD sec Dsk2p Rad23p Png1p Uba1p complex, no gene assigned.
- 2 H2O [cytoplasm] + 2 GTP [cytoplasm] + KLMA 10498 M8 GNG G4 mature[Golgi] [Golgi] → 2 H+ [cytoplasm] + 2 phosphate [cytoplasm] + 2 GDP [cytoplasm] + KLMA 10498 M8 GNG G4 mature COPI G1 [cytoplasm]. KLMA 10498 M8 GNG G4 mature GLER COPI formation Arf1p Gea1p Gea2p Rer1p Erd2p Cop1p Sec26p Sec27p Sec21p Ret2p Sec28p Ret3p, no gene assigned.
- KLMA 10498 M8 GNG G4 mature COPI G1 [cytoplasm] → KLMA_10498_mature [endoplasmic reticulum]. KLMA 10498 M8 GNG G4 mature GLER COPI uncoating and fission Rer1p Ret2p Cop1p Sec27p Sec21p Bet1p, no gene assigned.
- 18 ATP [cytoplasm] + 18 H2O [cytoplasm] + KLMA 10506 translocate 3 [cytoplasm] → 18 H+ [cytoplasm] + 18 ADP [cytoplasm] + 18 phosphate [cytoplasm] + KLMA_10506 [endoplasmic reticulum]. KLMA_10506_Post_translation_PSTA_sec_BIP_NEFS_complex, no gene assigned.
- 8 Ubiquitin for Transfer [cytoplasm] + KLMA_10506_misf_G5 [endoplasmic reticulum] → 8 Ubiquitin [cytoplasm] + KLMA 10506 misf G6 [cytoplasm]. KLMA_10506_Survaliancecplx formation of misfoled protein_Yos9p_Hrd1p_Hrd3p, no gene assigned.
- H2O [cytoplasm] + GTP [cytoplasm] + KLMA 10506 mature[Golgi] [Golgi] → H+ [cytoplasm] + phosphate [cytoplasm] + GDP [cytoplasm] + KLMA_10506_folding [cell envelope]. KLMA 10506 mature LDSV Arf1p Sec3p Sec5p Sec6p Sec8p Sec10p Sec15p Exo70p Exo84p Sec4p Chc1p Clc1p, no gene assigned.
- KLMA_10506_folding [cell envelope] → r 1241 1 complex [cytoplasm]. r_1241_1_complex_formation, no gene assigned.
- H2O [cytoplasm] + KLMA 10508 translocate 3 [cytoplasm] → KLMA_10508 [endoplasmic reticulum] + KLMA_10508_sp [endoplasmic reticulum]. KLMA_10508 Signal peptidase, no gene assigned.
- KLMA_10508_sp [endoplasmic reticulum] → KLMA 10508 sp [cytoplasm]. KLMA_10508_export sp to cytosol, no gene assigned.
- 8 Ubiquitin for Transfer [cytoplasm] + KLMA_10508_M9_misf_G5 [endoplasmic reticulum] → 8 Ubiquitin [cytoplasm] + KLMA 10508 M9 misf G6 [cytoplasm]. KLMA_10508_M9_Survaliancecplx formation of misfoled protein_Yos9p_Hrd1p_Hrd3p, no gene assigned.
- KLMA 10508 M9 misf G6 [cytoplasm] → 2 N-acetyl-alpha-D-glucosamine 1-phosphate [cytoplasm] + 7 D-mannose [endoplasmic reticulum] + KLMA 10508 misfolding [cytoplasm]. KLMA 10508 M9 ERAD sec Dsk2p Rad23p Png1p Uba1p complex, no gene assigned.
- 2 H2O [cytoplasm] + 2 GTP [cytoplasm] + KLMA 10508 M8 GNG G4 mature[Golgi] [Golgi] → 2 H+ [cytoplasm] + 2 phosphate [cytoplasm] + 2 GDP [cytoplasm] + KLMA 10508 M8 GNG G4 mature COPI G1 [cytoplasm]. KLMA 10508 M8 GNG G4 mature GLER COPI formation Arf1p Gea1p Gea2p Rer1p Erd2p Cop1p Sec26p Sec27p Sec21p Ret2p Sec28p Ret3p, no gene assigned.
- KLMA 10508 M8 GNG G4 mature COPI G1 [cytoplasm] → KLMA_10508_mature [endoplasmic reticulum]. KLMA 10508 M8 GNG G4 mature GLER COPI uncoating and fission Rer1p Ret2p Cop1p Sec27p Sec21p Bet1p, no gene assigned.
- H2O [cytoplasm] + KLMA 10516 translocate 3 [cytoplasm] → KLMA_10516 [endoplasmic reticulum] + KLMA_10516_sp [endoplasmic reticulum]. KLMA_10516 Signal peptidase, no gene assigned.
- KLMA_10516_sp [endoplasmic reticulum] → KLMA 10516 sp [cytoplasm]. KLMA_10516_export sp to cytosol, no gene assigned.
- 8 Ubiquitin for Transfer [cytoplasm] + KLMA_10516_M9_misf_G5 [endoplasmic reticulum] → 8 Ubiquitin [cytoplasm] + KLMA 10516 M9 misf G6 [cytoplasm]. KLMA_10516_M9_Survaliancecplx formation of misfoled protein_Yos9p_Hrd1p_Hrd3p, no gene assigned.
- KLMA 10516 M9 misf G6 [cytoplasm] → 2 N-acetyl-alpha-D-glucosamine 1-phosphate [cytoplasm] + 7 D-mannose [endoplasmic reticulum] + KLMA 10516 misfolding [cytoplasm]. KLMA 10516 M9 ERAD sec Dsk2p Rad23p Png1p Uba1p complex, no gene assigned.
- H2O [cytoplasm] + GTP [cytoplasm] + KLMA 10516 M8 GNG G4 mature[Golgi] [Golgi] → H+ [cytoplasm] + phosphate [cytoplasm] + GDP [cytoplasm] + KLMA_10516_M8_GNG_G4_mature [cell envelope]. KLMA 10516 M8 GNG G4 mature HDSVI Arf1p Pep12p Swa2p Chc1p Clc1p Apl4p Apl2p Apm1p Aps1p, no gene assigned.